A KEGG organism pathway
Organism: Endosymbiont of Bathymodiolus septemdierum (Prokaryotes > Bacteria > other Gammaproteobacteria > unclassified Gammaproteobacteria)
Projected from a reference pathway through KEGG orthologs, so not all of it need apply to this organism.

Interactions and regulation (reference wiring, genes placed by orthology):
Lipopolysaccharide is linked to BSEPE_0693 [wzt] (relation type not given).
L-Amino acid is linked to the complex of aapP + aapM + aapQ + aapJ (relation type not given).
Lipoprotein is linked to the complex of lolD + lolC (relation type not given).
Lipopolysaccharide is linked to the complex of lptB + lptG + lptF (relation type not given).
Heme is linked to the complex of ccmA + ccmB + ccmC (relation type not given).
Zinc cation is linked to the complex of znuC + znuB + znuA (relation type not given).

Genes:
ccmA (BSEPE_1084): heme exporter protein A [K02193; EC 7.6.2.5]
ccmB (BSEPE_1085): heme exporter protein B [K02194]
ccmC (BSEPE_0507): heme exporter protein C [K02195]
ccmD (BSEPE_0508): heme exporter protein D [K02196]
lptB (BSEPE_1441): lipopolysaccharide export system ATP-binding protein [K06861; EC 7.5.2.5]
lptF (BSEPE_0727): lipopolysaccharide export system permease protein [K07091]
BSEPE_0693: lipopolysaccharide transport system ATP-binding protein [K09691; EC 7.5.2.14]
lolC (BSEPE_1231): lipoprotein-releasing system permease protein [K09808]
lolD (BSEPE_1232): lipoprotein-releasing system ATP-binding protein [K09810; EC 7.6.2.-]
znuA (BSEPE_0378): zinc transport system substrate-binding protein [K09815]
znuB (BSEPE_1081): zinc transport system permease protein [K09816]
znuC (BSEPE_0110): zinc transport system ATP-binding protein [K09817; EC 7.2.2.20]
aapJ (BSEPE_0863): general L-amino acid transport system substrate-binding protein [K09969]
aapQ (BSEPE_0864): general L-amino acid transport system permease protein [K09970]
aapM (BSEPE_0865): general L-amino acid transport system permease protein [K09971]
aapP (BSEPE_0866): general L-amino acid transport system ATP-binding protein [K09972; EC 7.4.2.1]
msbA (BSEPE_0490): lipid A export ATP-binding/permease [K11085; EC 7.5.2.6]
lptG (BSEPE_0837): lipopolysaccharide export system permease protein [K11720]

Name of this pathway: ABC transporters - Endosymbiont of Bathymodiolus septemdierum
KEGG pathway ebh02010
Class: Environmental Information Processing > Membrane transport

The ATP-binding cassette (ABC) transporters form one of the largest known protein families, and are widespread in bacteria, archaea, and eukaryotes. They couple ATP hydrolysis to active transport of a wide variety of substrates such as ions, sugars, lipids, sterols, peptides, proteins, and drugs. The structure of a prokaryotic ABC transporter usually consists of three components; typically two integral membrane proteins each having six transmembrane segments, two peripheral proteins that bind and hydrolyze ATP, and a periplasmic (or lipoprotein) substrate-binding protein. Many of the genes for the three components form operons as in fact observed in many bacterial and archaeal genomes. On the other hand, in a typical eukaryotic ABC transporter, the membrane spanning protein and the ATP-binding protein are fused, forming a multi-domain protein with the membrane-spanning domain (MSD) and the nucleotide-binding domain (NBD).
